# Biosynthesis of nucleotide sugars - Bradyrhizobium japonicum E109
KEGG pathway bjp01250
Organism: Bradyrhizobium japonicum E109 (Prokaryotes > Bacteria > Alphaproteobacteria > Bradyrhizobium)
Projected from a reference pathway through KEGG orthologs, so not all of it need apply to this organism.
Class: Pathway map

[UDP-MurNAc biosynthesis, Fru-6P => UDP-MurNAc (module M00995, complete in this genome)]
1. D-Fructose 6-phosphate => D-Glucosamine 6-phosphate. L-Glutamine + D-Fructose 6-phosphate <=> L-Glutamate + D-Glucosamine 6-phosphate (R00768, EC 2.6.1.16). Catalysed by glutamine---fructose-6-phosphate transaminase (isomerizing): RN69_24765, RN69_30640, RN69_39785.
2. D-Glucosamine 6-phosphate => alpha-D-Glucosamine 1-phosphate. alpha-D-Glucosamine 1-phosphate <=> D-Glucosamine 6-phosphate (R02060, EC 5.4.2.10). Catalysed by phosphoglucosamine mutase: glmM (RN69_09365).
3. alpha-D-Glucosamine 1-phosphate => N-Acetyl-alpha-D-glucosamine 1-phosphate. Acetyl-CoA + alpha-D-Glucosamine 1-phosphate <=> CoA + N-Acetyl-alpha-D-glucosamine 1-phosphate (R05332, EC 2.3.1.157). Catalysed by bifunctional UDP-N-acetylglucosamine pyrophosphorylase / glucosamine-1-phosphate N-acetyltransferase: glmU (RN69_24750).
4. N-Acetyl-alpha-D-glucosamine 1-phosphate => UDP-N-acetyl-alpha-D-glucosamine. UTP + N-Acetyl-alpha-D-glucosamine 1-phosphate <=> Diphosphate + UDP-N-acetyl-alpha-D-glucosamine (R00416, EC 2.7.7.23). Catalysed by bifunctional UDP-N-acetylglucosamine pyrophosphorylase / glucosamine-1-phosphate N-acetyltransferase: glmU.
5. UDP-N-acetyl-alpha-D-glucosamine => UDP-N-acetyl-3-(1-carboxyvinyl)-D-glucosamine. Phosphoenolpyruvate + UDP-N-acetyl-alpha-D-glucosamine <=> UDP-N-acetyl-3-(1-carboxyvinyl)-D-glucosamine + Orthophosphate (R00660, EC 2.5.1.7). Catalysed by UDP-N-acetylglucosamine 1-carboxyvinyltransferase: RN69_04070.
6. UDP-N-acetyl-3-(1-carboxyvinyl)-D-glucosamine => UDP-N-acetylmuramate. UDP-N-acetylmuramate + NAD+ <=> UDP-N-acetyl-3-(1-carboxyvinyl)-D-glucosamine + NADH + H+ (R03191, EC 1.3.1.98). Catalysed by UDP-N-acetylmuramate dehydrogenase: RN69_13805. Alternatively: UDP-N-acetylmuramate + NADP+ <=> UDP-N-acetyl-3-(1-carboxyvinyl)-D-glucosamine + NADPH + H+ (R03192, EC 1.3.1.98). Catalysed by UDP-N-acetylmuramate dehydrogenase: RN69_13805.

[UDP-Glc biosynthesis, Glc => UDP-Glc (module M00549, complete in this genome)]
1. alpha-D-Glucose => alpha-D-Glucose 6-phosphate. ATP + alpha-D-Glucose <=> ADP + alpha-D-Glucose 6-phosphate (R01786, EC 2.7.1.2). Catalysed by glucokinase: RN69_25025.
2. alpha-D-Glucose 6-phosphate => D-Glucose 1-phosphate. D-Glucose 1-phosphate <=> alpha-D-Glucose 6-phosphate (R00959, EC 5.4.2.2). Catalysed by phosphoglucomutase: RN69_36115; phosphomannomutase / phosphoglucomutase: RN69_05815.
3. D-Glucose 1-phosphate => UDP-glucose. UTP + D-Glucose 1-phosphate <=> Diphosphate + UDP-glucose (R00289, EC 2.7.7.9). Catalysed by UTP--glucose-1-phosphate uridylyltransferase: RN69_40315.

[GDP-Man biosynthesis, Fru-6P => GDP-Man (module M01000, complete in this genome)]
1. D-Fructose 6-phosphate <=> D-Mannose 6-phosphate. D-Mannose 6-phosphate <=> D-Fructose 6-phosphate (R00772, EC 5.3.1.8). Catalysed by mannose-6-phosphate isomerase: RN69_14990; mannose-1-phosphate guanylyltransferase / mannose-6-phosphate isomerase: cpsB (RN69_18365).
2. D-Mannose 6-phosphate <=> D-Mannose 1-phosphate (R01818, EC 5.4.2.8). Catalysed by phosphomannomutase / phosphoglucomutase: RN69_05815.
3. D-Mannose 1-phosphate => GDP-mannose. GTP + D-Mannose 1-phosphate <=> Diphosphate + GDP-mannose (R00885, EC 2.7.7.13). Catalysed by mannose-1-phosphate guanylyltransferase / mannose-6-phosphate isomerase: cpsB.

[GDP-L-Fuc biosynthesis, GDP-Man => GDP-L-Fuc (module M01016, complete in this genome)]
1. GDP-mannose => GDP-4-dehydro-6-deoxy-D-mannose. GDP-mannose <=> GDP-4-dehydro-6-deoxy-D-mannose + H2O (R00888, EC 4.2.1.47). Catalysed by GDPmannose 4,6-dehydratase: RN69_36150, RN69_39790.
2. GDP-4-dehydro-6-deoxy-D-mannose => GDP-L-fucose. GDP-L-fucose + NADP+ <=> GDP-4-dehydro-6-deoxy-D-mannose + NADPH + H+ (R05692, EC 1.1.1.271). Catalysed by GDP-L-fucose synthase: RN69_36145, RN69_39795.

[UDP-GlcA/GalA biosynthesis, UDP-Glc => UDP-GlcA => UDP-GalA (module M00999, complete in this genome)]
1. UDP-glucose => UDP-glucuronate. UDP-glucose + H2O + 2 NAD+ <=> UDP-glucuronate + 2 NADH + 2 H+ (R00286, EC 1.1.1.22). Catalysed by UDPglucose 6-dehydrogenase: RN69_05800, RN69_36140.
2. UDP-glucuronate <=> UDP-D-galacturonate (R01385, EC 5.1.3.6). Catalysed by UDP-glucuronate 4-epimerase: RN69_18360, RN69_30650, RN69_36155.

[ADP-LDmanHep biosynthesis, sedoheptulose-7P => ADP-LDmanHep (module M00064, partly present)]
1. Sedoheptulose 7-phosphate => D-glycero-beta-D-manno-Heptose 7-phosphate. Reaction R05645. No gene is listed for this step.
2. D-glycero-beta-D-manno-Heptose 7-phosphate => D-glycero-beta-D-manno-Heptose 1,7-bisphosphate. ATP + D-glycero-beta-D-manno-Heptose 7-phosphate <=> ADP + D-glycero-beta-D-manno-Heptose 1,7-bisphosphate (R05646, EC 2.7.1.167). Catalysed by D-beta-D-heptose 7-phosphate kinase / D-beta-D-heptose 1-phosphate adenosyltransferase: RN69_18325.
3. D-glycero-beta-D-manno-Heptose 1,7-bisphosphate => D-glycero-beta-D-manno-Heptose 1-phosphate. D-glycero-beta-D-manno-Heptose 1,7-bisphosphate + H2O <=> D-glycero-beta-D-manno-Heptose 1-phosphate + Orthophosphate (R05647, EC 3.1.3.82). Catalysed by D-glycero-D-manno-heptose 1,7-bisphosphate phosphatase: RN69_18020.
4. D-glycero-beta-D-manno-Heptose 1-phosphate => ADP-D-glycero-beta-D-manno-heptose. ATP + D-glycero-beta-D-manno-Heptose 1-phosphate <=> Diphosphate + ADP-D-glycero-beta-D-manno-heptose (R05644, EC 2.7.7.70). Catalysed by D-beta-D-heptose 7-phosphate kinase / D-beta-D-heptose 1-phosphate adenosyltransferase: RN69_18325.
5. ADP-D-glycero-beta-D-manno-heptose <=> ADP-L-glycero-beta-D-manno-heptose (R05176, EC 5.1.3.20). Catalysed by ADP-L-glycero-D-manno-heptose 6-epimerase: RN69_18320.

[CMP-KDO biosynthesis, ribulose-5P => CMP-KDO (module M00063, partly present)]
1. D-Ribulose 5-phosphate => D-Arabinose 5-phosphate. D-Arabinose 5-phosphate <=> D-Ribulose 5-phosphate (R01530, EC 5.3.1.13). Catalysed by arabinose-5-phosphate isomerase: RN69_08060.
2. D-Arabinose 5-phosphate => 3-Deoxy-D-manno-octulosonate 8-phosphate. 3-Deoxy-D-manno-octulosonate 8-phosphate + Orthophosphate <=> Phosphoenolpyruvate + D-Arabinose 5-phosphate + H2O (R03254, EC 2.5.1.55). Catalysed by 2-dehydro-3-deoxyphosphooctonate aldolase (KDO 8-P synthase): RN69_23930.
3. 3-Deoxy-D-manno-octulosonate 8-phosphate => 3-Deoxy-D-manno-octulosonate. Reaction R03350. No gene is listed for this step.
4. 3-Deoxy-D-manno-octulosonate => CMP-3-deoxy-D-manno-octulosonate. CTP + 3-Deoxy-D-manno-octulosonate <=> Diphosphate + CMP-3-deoxy-D-manno-octulosonate (R03351, EC 2.7.7.38). Catalysed by 3-deoxy-manno-octulosonate cytidylyltransferase (CMP-KDO synthetase): RN69_40705.

[CMP-Pse5Ac7Ac biosynthesis, UDP-GlcNAc => CMP-Pse5Ac7Ac (module M01007, partly present)]
1. UDP-N-acetyl-alpha-D-glucosamine => UDP-2-acetamido-2,6-dideoxy-beta-L-arabino-hexos-4-ulose. UDP-N-acetyl-alpha-D-glucosamine <=> UDP-2-acetamido-2,6-dideoxy-beta-L-arabino-hexos-4-ulose + H2O (R09697, EC 4.2.1.115). Catalysed by UDP-N-acetylglucosamine 4,6-dehydratase: RN69_18035.
2. UDP-2-acetamido-2,6-dideoxy-beta-L-arabino-hexos-4-ulose => UDP-4-amino-4,6-dideoxy-N-acetyl-beta-L-altrosamine. Reaction R09825. No gene is listed for this step.
3. UDP-4-amino-4,6-dideoxy-N-acetyl-beta-L-altrosamine => UDP-2,4-bis(acetamido)-2,4,6-trideoxy-beta-L-altropyranose. Reaction R09842. No gene is listed for this step.
4. UDP-2,4-bis(acetamido)-2,4,6-trideoxy-beta-L-altropyranose => 2,4-Bis(acetamido)-2,4,6-trideoxy-beta-L-altropyranose. UDP-2,4-bis(acetamido)-2,4,6-trideoxy-beta-L-altropyranose + H2O <=> 2,4-Bis(acetamido)-2,4,6-trideoxy-beta-L-altropyranose + UDP (R09834, EC 3.6.1.57). Catalysed by UDP-2,4-diacetamido-2,4,6-trideoxy-beta-L-altropyranose hydrolase: RN69_17970.
5. 2,4-Bis(acetamido)-2,4,6-trideoxy-beta-L-altropyranose => Pseudaminic acid. Reaction R09841. No gene is listed for this step.
6. Pseudaminic acid => CMP-pseudaminic acid. Pseudaminic acid + CTP <=> CMP-pseudaminic acid + Diphosphate (R09843, EC 2.7.7.81). Catalysed by pseudaminic acid cytidylyltransferase: RN69_18025.

[UDP-MurNAc biosynthesis, anhMurNAc => UDP-MurNAc (module M00996, partly present)]
1. 1,6-Anhydro-N-acetyl-beta-muramate => N-Acetylmuramic acid 6-phosphate. ATP + 1,6-Anhydro-N-acetyl-beta-muramate + H2O <=> ADP + N-Acetylmuramic acid 6-phosphate (R12755, EC 2.7.1.170). Catalysed by anhydro-N-acetylmuramic acid kinase: RN69_26585.
2. N-Acetylmuramic acid 6-phosphate => N-Acetylmuramate. Reaction R11785. No gene is listed for this step.
3. N-Acetylmuramate => N-Acetylmuramic acid alpha-1-phosphate. N-Acetylmuramate + ATP <=> N-Acetylmuramic acid alpha-1-phosphate + ADP (R11024, EC 2.7.1.221). Catalysed by N-acetylmuramate 1-kinase: RN69_03695.
4. N-Acetylmuramic acid alpha-1-phosphate => UDP-N-acetylmuramate. N-Acetylmuramic acid alpha-1-phosphate + UTP <=> UDP-N-acetylmuramate + Diphosphate (R11025, EC 2.7.7.99). Catalysed by N-acetyl-alpha-D-muramate 1-phosphate uridylyltransferase: RN69_03685.

[CDP-Abe biosynthesis, Glc-1P => CDP-Abe (module M01030, partly present)]
1. D-Glucose 1-phosphate => CDP-glucose. CTP + D-Glucose 1-phosphate <=> Diphosphate + CDP-glucose (R00956, EC 2.7.7.33). Catalysed by glucose-1-phosphate cytidylyltransferase: RN69_17940.
2. CDP-glucose => CDP-4-dehydro-6-deoxy-D-glucose. CDP-glucose <=> CDP-4-dehydro-6-deoxy-D-glucose + H2O (R02426, EC 4.2.1.45). Catalysed by CDP-glucose 4,6-dehydratase: RN69_17945.
3. CDP-4-dehydro-6-deoxy-D-glucose => CDP-4-dehydro-3,6-dideoxy-D-glucose. Reaction R03391 or R03392. No gene is listed for this step.
4. CDP-4-dehydro-3,6-dideoxy-D-glucose => CDP-abequose. Reaction R08711. No gene is listed for this step.

[Further reactions]
- UDP-N-acetyl-2-amino-2-deoxy-D-glucuronate => UDP-2-acetamido-2-deoxy-alpha-D-ribo-hex-3-uluronate. UDP-N-acetyl-2-amino-2-deoxy-D-glucuronate + NAD+ <=> UDP-2-acetamido-2-deoxy-alpha-D-ribo-hex-3-uluronate + NADH + H+ (R10140, EC 1.1.1.335). Catalysed by UDP-N-acetyl-2-amino-2-deoxyglucuronate dehydrogenase: RN69_15965.
- UDP-2-acetamido-2-deoxy-alpha-D-ribo-hex-3-uluronate => UDP-2-acetamido-3-amino-2,3-dideoxy-alpha-D-glucuronate. UDP-2-acetamido-2-deoxy-alpha-D-ribo-hex-3-uluronate + L-Glutamate <=> UDP-2-acetamido-3-amino-2,3-dideoxy-alpha-D-glucuronate + 2-Oxoglutarate (R10141, EC 2.6.1.98). Catalysed by UDP-2-acetamido-2-deoxy-ribo-hexuluronate aminotransferase: RN69_18375.
- D-glycero-alpha-D-manno-Heptose 1,7-bisphosphate => D-glycero-alpha-D-manno-Heptose 1-phosphate. D-glycero-alpha-D-manno-Heptose 1,7-bisphosphate + H2O <=> D-glycero-alpha-D-manno-Heptose 1-phosphate + Orthophosphate (R09771, EC 3.1.3.83). Catalysed by D-glycero-D-manno-heptose 1,7-bisphosphate phosphatase: RN69_18020.
- UDP-glucuronate => UDP-D-xylose. UDP-glucuronate <=> UDP-D-xylose + CO2 (R01384, EC 4.1.1.35). Catalysed by UDP-glucuronate decarboxylase: RN69_17930.
- UDP-glucose <=> UDP-alpha-D-galactose (R00291, EC 5.1.3.2). Catalysed by UDP-glucose 4-epimerase: RN69_17915, RN69_18300, RN69_31300.
- D-Glucose 1-phosphate => ADP-glucose. ATP + D-Glucose 1-phosphate <=> Diphosphate + ADP-glucose (R00948, EC 2.7.7.27). Catalysed by glucose-1-phosphate adenylyltransferase: RN69_14565.
- alpha-D-Glucose 6-phosphate <=> D-Fructose 6-phosphate (R13199, EC 5.3.1.9). Catalysed by transaldolase / glucose-6-phosphate isomerase: RN69_12975.
- N-Acetyl-D-glucosamine => N-Acetyl-alpha-D-glucosamine 1-phosphate. N-Acetyl-D-glucosamine + ATP <=> N-Acetyl-alpha-D-glucosamine 1-phosphate + ADP (R08968, EC 2.7.1.162, 2.7.1.-). Catalysed by N-acetylmuramate 1-kinase: RN69_03695.
- D-Fructose => D-Fructose 6-phosphate. ATP + D-Fructose <=> ADP + D-Fructose 6-phosphate (R00760, EC 2.7.1.4). Catalysed by fructokinase: RN69_31625.

[Modules complete in this genome]
- UDP-Glc biosynthesis, Glc => UDP-Glc (M00549)
- UDP-GlcNAc biosynthesis, prokaryotes, Fru-6P => UDP-GlcNAc (M00909)
- UDP-MurNAc biosynthesis, Fru-6P => UDP-MurNAc (M00995)
- GDP-L-Fuc biosynthesis, GDP-Man => GDP-L-Fuc (M01016)
- UDP-GlcA/GalA biosynthesis, UDP-Glc => UDP-GlcA => UDP-GalA (M00999)
- GDP-Man biosynthesis, Fru-6P => GDP-Man (M01000)
